# Vitamin B6 metabolism - Mycobacterium canettii CIPT 140060008
KEGG pathway mcq00750
Organism: Mycobacterium canettii CIPT 140060008 (Prokaryotes > Bacteria > Actinomycetota > Mycobacterium)
Projected from a reference pathway through KEGG orthologs, so not all of it need apply to this organism.
Class: Metabolism > Metabolism of cofactors and vitamins

Reactions
  2-Oxo-3-hydroxy-4-phosphobutanoate <=> O-Phospho-4-hydroxy-L-threonine. O-Phospho-4-hydroxy-L-threonine + 2-Oxoglutarate <=> 2-Oxo-3-hydroxy-4-phosphobutanoate + L-Glutamate (R05085, EC 2.6.1.52). Catalysed by phosphoserine aminotransferase: serC (BN44_10965).
  Pyridoxine phosphate => Pyridoxal phosphate. Pyridoxine phosphate + Oxygen <=> Hydrogen peroxide + Pyridoxal phosphate (R00278, EC 1.4.3.5). Catalysed by pyridoxamine 5'-phosphate oxidase: pdxH (BN44_60070).
  D-Ribose 5-phosphate + D-Glyceraldehyde 3-phosphate + L-Glutamine => Pyridoxal phosphate. D-Ribose 5-phosphate + D-Glyceraldehyde 3-phosphate + L-Glutamine <=> Pyridoxal phosphate + L-Glutamate + 3 H2O + Orthophosphate (R10089, EC 4.3.3.6). Catalysed by pyridoxal 5'-phosphate synthase pdxS subunit: snzP (BN44_60069); pyridoxal 5'-phosphate synthase pdxT subunit: snoP (BN44_60067).
  O-Phospho-4-hydroxy-L-threonine => 4-Hydroxy-L-threonine. O-Phospho-4-hydroxy-L-threonine + H2O <=> 4-Hydroxy-L-threonine + Orthophosphate (R05086, EC 4.2.3.1). Catalysed by threonine synthase: thrC (BN44_11449).
  Pyridoxine <=> Pyridoxal. Pyridoxine + Oxygen <=> Pyridoxal + Hydrogen peroxide (R01711, EC 1.4.3.5). Catalysed by pyridoxamine 5'-phosphate oxidase: pdxH.
  Pyridoxamine phosphate => Pyridoxal phosphate. Pyridoxamine phosphate + H2O + Oxygen <=> Pyridoxal phosphate + Ammonia + Hydrogen peroxide (R00277, EC 1.4.3.5). Catalysed by pyridoxamine 5'-phosphate oxidase: pdxH.
  Pyridoxamine <=> Pyridoxal. Pyridoxamine + H2O + Oxygen <=> Pyridoxal + Ammonia + Hydrogen peroxide (R01710, EC 1.4.3.5). Catalysed by pyridoxamine 5'-phosphate oxidase: pdxH.

Modules complete in this genome
  Pyridoxal phosphate biosynthesis, R5P + glyceraldehyde-3P + glutamine => pyridoxal-P (M00916)
